Cell Envelope Biosynthesis in Achromobacter xylosoxidans
Subsystem of Achromobacter xylosoxidans GCA_001815885.1 (cristalzucsd/Achromobacter_xylosoxidans), a genome-scale metabolic model of Achromobacter xylosoxidans. It holds 113 reactions and 63 genes.
The model file names no subsystems; reactions are grouped by the subsystem or pathway that their identifiers have in BiGG, VMH, KEGG or MetaCyc, so a group may be only a fragment of its pathway.

1. Phosphoglucosamine mutase (PGAMT), EC 5.4.2.10
   D-Glucosamine 1-phosphate <=> D-Glucosamine 6-phosphate  (cytoplasm)
   Genes: G_OFS37205__46__1 [OFS37205.1]

2. UTP-glucose-1-phosphate uridylyltransferase (irreversible) (GALUi), EC 2.7.7.9, 2.7.7.64
   H+ + UTP + D-Glucose 1-phosphate => Diphosphate + UDPglucose  (cytoplasm)
   Genes: G_OFS43924__46__1 [OFS43924.1]

3. UDPglucose 6-dehydrogenase (UDPGD), EC 1.1.1.22
   2 Nicotinamide adenine dinucleotide + UDPglucose + H2O => 3 H+ + 2 Nicotinamide adenine dinucleotide - reduced + UDP-D-glucuronate  (cytoplasm)
   Genes: G_OFS50484__46__1 [OFS50484.1] or G_OFS36831__46__1 [OFS36831.1]

4. Undecaprenyl-phosphate glucose phosphotransferase (UDPGPT)
   UDPglucose + Undecaprenyl phosphate <=> Undecaprenol-diphosphate-glucose + UMP  (cytoplasm)
   Genes: G_OFS29600__46__1 [OFS29600.1]

5. Glucosamine-1-phosphate N-acetyltransferase (G1PACT), EC 2.3.1.4, 2.3.1.157
   D-Glucosamine 1-phosphate + Acetyl-CoA => H+ + N-Acetyl-D-glucosamine 1-phosphate + Coenzyme A  (cytoplasm)
   Genes: G_OFS50482__46__1 [OFS50482.1]

6. UDP-N-acetylglucosamine diphosphorylase (UAGDP), EC 2.7.7.23
   H+ + N-Acetyl-D-glucosamine 1-phosphate + UTP => Diphosphate + UDP-N-acetyl-D-glucosamine  (cytoplasm)
   Genes: G_OFS50482__46__1 [OFS50482.1]

7. UDP-N-acetylglucosamine 1-carboxyvinyltransferase (UAGCVT), EC 2.5.1.7
   Phosphoenolpyruvate + UDP-N-acetyl-D-glucosamine => Phosphate + UDP-N-acetyl-3-O-(1-carboxyvinyl)-D-glucosamine  (cytoplasm)
   Genes: G_OFS49305__46__1 [OFS49305.1] or G_OFS35936__46__1 [OFS35936.1]

8. UDP-N-acetylenolpyruvoylglucosamine reductase (UAPGR), EC 1.3.1.98
   H+ + UDP-N-acetyl-3-O-(1-carboxyvinyl)-D-glucosamine + Nicotinamide adenine dinucleotide phosphate - reduced => UDP-N-acetylmuramate + Nicotinamide adenine dinucleotide phosphate  (cytoplasm)
   Genes: G_OFS51506__46__1 [OFS51506.1]

9. UDP-N-acetylmuramoyl-L-alanine synthetase (UAMAS), EC 6.3.2.8
   UDP-N-acetylmuramate + ATP + L-Alanine => H+ + ADP + Phosphate + UDP-N-acetylmuramoyl-L-alanine  (cytoplasm)
   Genes: G_OFS61990__46__1 [OFS61990.1]

10. UDP-N-acetylmuramoyl-L-alanyl-D-glutamate synthetase (UAMAGS), EC 6.3.2.9
   ATP + UDP-N-acetylmuramoyl-L-alanine + D-Glutamate => H+ + ADP + Phosphate + UDP-N-acetylmuramoyl-L-alanyl-D-glutamate  (cytoplasm)
   Genes: G_OFS30538__46__1 [OFS30538.1]

11. UDP-N-acetylmuramoyl-L-alanyl-D-glutamyl-meso-2,6-diaminopimelate synthetase (UAAGDS), EC 6.3.2.13
   ATP + Meso-2,6-Diaminoheptanedioate + UDP-N-acetylmuramoyl-L-alanyl-D-glutamate => H+ + ADP + Phosphate + UDP-N-acetylmuramoyl-L-alanyl-D-gamma-glutamyl-meso-2,6-diaminopimelate  (cytoplasm)
   Genes: G_OFS35288__46__1 [OFS35288.1]

12. UDP-N-acetylmuramoyl-L-alanyl-D-glutamyl-meso-2,6-diaminopimeloyl-D-alanyl-D-alanine synthetase (UGMDDS), EC 6.3.2.10
   ATP + UDP-N-acetylmuramoyl-L-alanyl-D-gamma-glutamyl-meso-2,6-diaminopimelate + D-Alanyl-D-alanine => H+ + ADP + Phosphate + UDP-N-acetylmuramoyl-L-alanyl-D-glutamyl-meso-2,6-diaminopimeloyl-D-alanyl-D-alanine  (cytoplasm)
   Genes: G_OFS35288__46__1 [OFS35288.1]

13. Phospho-N-acetylmuramoyl-pentapeptide-transferase (meso-2,6-diaminopimelate) (PAPPT3), EC 2.7.8.13
   UDP-N-acetylmuramoyl-L-alanyl-D-glutamyl-meso-2,6-diaminopimeloyl-D-alanyl-D-alanine + Undecaprenyl phosphate => UMP + Undecaprenyl-diphospho-N-acetylmuramoyl-L-alanyl-D-glutamyl-meso-2,6-diaminopimeloyl-D-alanyl-D-alanine  (cytoplasm)
   Genes: G_OFS35287__46__1 [OFS35287.1]

14. UDP-N-acetylglucosamine-N-acetylmuramyl-(pentapeptide)pyrophosphoryl-undecaprenol N-acetylglucosamine transferase (UAGPT3), EC 2.4.1.227
   Undecaprenyl-diphospho-N-acetylmuramoyl-L-alanyl-D-glutamyl-meso-2,6-diaminopimeloyl-D-alanyl-D-alanine + UDP-N-acetyl-D-glucosamine => H+ + Undecaprenyl-diphospho-N-acetylmuramoyl-(N-acetylglucosamine)-L-ala-D-glu-meso-2,6-diaminopimeloyl-D-ala-D-ala + UDP  (cytoplasm)

15. UDP-N-acetylglucosamine:undecaprenylphosphate N-acetylglucosamine -1-phosphate transferase (ACGAMT)
   UDP-N-acetyl-D-glucosamine + Undecaprenyl phosphate => UMP + Undecaprenyl diphospho N-acetyl-glucosamine  (cytoplasm)
   Genes: G_OFS38397__46__1 [OFS38397.1]

16. UDP-N-acetylglucosamine 2-epimerase (UAG2E), EC 5.1.3.14
   UDP-N-acetyl-D-glucosamine <=> UDP-N-acetyl-D-mannosamine  (cytoplasm)
   Genes: G_OFS43369__46__1 [OFS43369.1]

17. UDP-N-acetyl-D-mannosamine oxidoreductase (UACMAMO), EC 1.1.1.336
   2 Nicotinamide adenine dinucleotide + UDP-N-acetyl-D-mannosamine + H2O => 3 H+ + UDP-N-acetyl-D-mannosaminouronate + 2 Nicotinamide adenine dinucleotide - reduced  (cytoplasm)
   Genes: G_OFS38405__46__1 [OFS38405.1]

18. Mannose-1-phosphate guanylyltransferase (GDP) (MAN1PT2), EC 2.7.7.22
   H+ + D-Mannose 1-phosphate + GDP => Phosphate + GDP-D-mannose  (cytoplasm)
   Genes: G_OFS29599__46__1 [OFS29599.1]

19. GDP-D-mannose dehydratase (GMAND), EC 4.2.1.47
   GDP-D-mannose => H2O + GDP-4-dehydro-6-deoxy-D-mannose  (cytoplasm)
   Genes: G_OFS29598__46__1 [OFS29598.1]

20. GDP-4-dehydro-6-deoxy-D-mannose epimerase (GDMANE), EC 5
   GDP-4-dehydro-6-deoxy-D-mannose => GDP-4-oxo-L-fucose  (cytoplasm)
   Genes: G_OFS29597__46__1 [OFS29597.1]

21. GDP-4-oxo-L-fucose reductase (GOFUCR), EC 1.1.1.271
   H+ + GDP-4-oxo-L-fucose + Nicotinamide adenine dinucleotide phosphate - reduced => Nicotinamide adenine dinucleotide phosphate + GDP-L-fucose  (cytoplasm)
   Genes: G_OFS29597__46__1 [OFS29597.1]

22. GDP-mannose mannosyl hydrolase (GDPMNH)
   GDP-D-mannose + H2O => H+ + GDP + D-Mannose  (cytoplasm)
   Genes: G_OFS29601__46__1 [OFS29601.1]

23. Myo-inositol 1-phosphatase (MI1PP), EC 3.1.3.25
   1D-myo-Inositol 1-phosphate + H2O => Phosphate + Myo-Inositol  (cytoplasm)
   Genes: G_OFS32805__46__1 [OFS32805.1] or G_OFS30177__46__1 [OFS30177.1]

24. Fatty-acid-CoA ligase (hexadecanoate transport via vectoral Co-A coupling) (FACOAL160t2pp)
   Hexadecanoate (n-C16:0) [periplasm] + H+ [periplasm] + ATP [cytoplasm] + Coenzyme A [cytoplasm] => H+ [cytoplasm] + Diphosphate [cytoplasm] + Palmitoyl-CoA (n-C16:0CoA) [cytoplasm] + AMP [cytoplasm]
   Genes: G_OFS32804__46__1 [OFS32804.1] or G_OFS62777__46__1 [OFS62777.1] or G_OFS61512__46__1 [OFS61512.1] or G_OFS34847__46__1 [OFS34847.1] or G_OFS27838__46__1 [OFS27838.1] or G_OFS39686__46__1 [OFS39686.1] or G_OFS50917__46__1 [OFS50917.1] or G_OFS60546__46__1 [OFS60546.1] or G_OFS47093__46__1 [OFS47093.1] or G_OFS51214__46__1 [OFS51214.1] or G_OFS30576__46__1 [OFS30576.1] or G_OFS43149__46__1 [OFS43149.1] or G_OFS43149__46__1 [OFS43149.1] or G_OFS68978__46__1 [OFS68978.1] or G_OFS55497__46__1 [OFS55497.1] or G_OFS46031__46__1 [OFS46031.1]

25. Fatty-acid-CoA thioesterase (hexadecanoate) (FACOAE160), EC 3.1.2.22, 3.1.2.2
   Palmitoyl-CoA (n-C16:0CoA) + H2O => H+ + Hexadecanoate (n-C16:0) + Coenzyme A  (cytoplasm)
   Genes: G_OFS26764__46__1 [OFS26764.1]

26. Acyl-[acyl-carrier-protein] synthetase  (n-C16:0) (AACPS3), EC 6.2.1.20
   ATP + Hexadecanoate (n-C16:0) + Acyl carrier protein => Diphosphate + AMP + Palmitoyl-ACP (n-C16:0ACP)  (cytoplasm)
   Genes: G_OFS50195__46__1 [OFS50195.1]

27. 3-oxoacyl-[acyl-carrier-protein] synthase (n-C18:0) (3OAS180), EC 2.3.1.41
   H+ + Malonyl-[acyl-carrier protein] + Palmitoyl-ACP (n-C16:0ACP) => 3-Oxooctadecanoyl-[acyl-carrier protein] + CO2 + Acyl carrier protein  (cytoplasm)
   Genes: G_OFS33361__46__1 [OFS33361.1] or G_OFS33364__46__1 [OFS33364.1]

28. 3-oxoacyl-[acyl-carrier-protein] reductase (n-C18:0) (3OAR180), EC 1.1.1.100
   H+ + Nicotinamide adenine dinucleotide phosphate - reduced + 3-Oxooctadecanoyl-[acyl-carrier protein] <=> (R)-3-Hydroxyoctadecanoyl-[acyl-carrier protein] + Nicotinamide adenine dinucleotide phosphate  (cytoplasm)
   Genes: G_OFS50194__46__1 [OFS50194.1] or G_OFS33362__46__1 [OFS33362.1]

29. 3-hydroxyacyl-[acyl-carrier-protein] dehydratase (n-C18:0) (3HAD180), EC 4.2.1.61, 4.2.1.-, 2.3.1.-
   (R)-3-Hydroxyoctadecanoyl-[acyl-carrier protein] => Trans-octadec-2-enoyl-[acyl-carrier protein] + H2O  (cytoplasm)
   Genes: G_OFS55214__46__1 [OFS55214.1]

30. Enoyl-[acyl-carrier-protein] reductase (NADH) (n-C18:0) (EAR180x), EC 1.3.1.9
   H+ + Trans-octadec-2-enoyl-[acyl-carrier protein] + Nicotinamide adenine dinucleotide - reduced => Nicotinamide adenine dinucleotide + Octadecanoyl-ACP (n-C18:0ACP)  (cytoplasm)
   Genes: G_OFS45951__46__1 [OFS45951.1] or G_OFS67259__46__1 [OFS67259.1] or G_OFS39518__46__1 [OFS39518.1]

31. Enoyl-[acyl-carrier-protein] reductase (NADPH) (n-C18:0) (EAR180y), EC 1.3.1.10
   H+ + Trans-octadec-2-enoyl-[acyl-carrier protein] + Nicotinamide adenine dinucleotide phosphate - reduced => Nicotinamide adenine dinucleotide phosphate + Octadecanoyl-ACP (n-C18:0ACP)  (cytoplasm)
   Genes: G_OFS50683__46__1 [OFS50683.1] or G_OFS39517__46__1 [OFS39517.1]

32. Acyl-[acyl-carrier-protein] synthetase (n-C14:0) (AACPS1), EC 6.2.1.20
   ATP + Tetradecanoate (n-C14:0) + Acyl carrier protein => Diphosphate + AMP + Myristoyl-ACP (n-C14:0ACP)  (cytoplasm)
   Genes: G_OFS50195__46__1 [OFS50195.1]

33. 3-oxoacyl-[acyl-carrier-protein] synthase (n-C16:0) (3OAS160), EC 2.3.1.86
   H+ + Malonyl-[acyl-carrier protein] + Myristoyl-ACP (n-C14:0ACP) => 3-Oxohexadecanoyl-[acyl-carrier protein] + CO2 + Acyl carrier protein  (cytoplasm)
   Genes: G_OFS50196__46__1 [OFS50196.1]

34. 3-oxoacyl-[acyl-carrier-protein] reductase (n-C16:0) (3OAR160), EC 2.3.1.86, 2.3.1.-, 2.3.1.85, 1.1.1.100
   H+ + Nicotinamide adenine dinucleotide phosphate - reduced + 3-Oxohexadecanoyl-[acyl-carrier protein] <=> Nicotinamide adenine dinucleotide phosphate + R-3-hydroxypalmitoyl-[acyl-carrier protein]  (cytoplasm)
   Genes: G_OFS50194__46__1 [OFS50194.1]

35. 3-hydroxyacyl-[acyl-carrier-protein] dehydratase (n-C16:0) (3HAD160), EC 2.3.1.85, 2.3.1.86, 4.2.1.61, 4.2.1.59, 2.3.1.-
   R-3-hydroxypalmitoyl-[acyl-carrier protein] => Trans-Hexadec-2-enoyl-[acyl-carrier protein] + H2O  (cytoplasm)
   Genes: G_OFS33363__46__1 [OFS33363.1] or G_OFS55214__46__1 [OFS55214.1]

36. Enoyl-[acyl-carrier-protein] reductase (NADPH) (n-C16:0) (EAR160y), EC 1.3.1.10
   H+ + Trans-Hexadec-2-enoyl-[acyl-carrier protein] + Nicotinamide adenine dinucleotide phosphate - reduced => Nicotinamide adenine dinucleotide phosphate + Palmitoyl-ACP (n-C16:0ACP)  (cytoplasm)
   Genes: G_OFS39518__46__1 [OFS39518.1]

37. Enoyl-[acyl-carrier-protein] reductase (NADH) (n-C16:0) (EAR160x), EC 1.3.1.9
   H+ + Trans-Hexadec-2-enoyl-[acyl-carrier protein] + Nicotinamide adenine dinucleotide - reduced => Nicotinamide adenine dinucleotide + Palmitoyl-ACP (n-C16:0ACP)  (cytoplasm)
   Genes: G_OFS45951__46__1 [OFS45951.1] or G_OFS67259__46__1 [OFS67259.1] or G_OFS39518__46__1 [OFS39518.1]

38. Acyl-[acyl-carrier-protein] synthetase  (n-C14:1) (AACPS2), EC 6.2.1.20
   ATP + Tetradecenoate (n-C14:1) + Acyl carrier protein => Cis-tetradec-7-enoyl-[acyl-carrier protein] (n-C14:1) + Diphosphate + AMP  (cytoplasm)
   Genes: G_OFS50195__46__1 [OFS50195.1]

39. 3-oxoacyl-[acyl-carrier-protein] synthase (n-C16:1) (3OAS161), EC 2.3.1.41
   H+ + Cis-tetradec-7-enoyl-[acyl-carrier protein] (n-C14:1) + Malonyl-[acyl-carrier protein] => 3-oxo-cis-palm-9-eoyl-[acyl-carrier protein] + CO2 + Acyl carrier protein  (cytoplasm)
   Genes: G_OFS33361__46__1 [OFS33361.1] or G_OFS33364__46__1 [OFS33364.1]

40. 3-oxoacyl-[acyl-carrier-protein] reductase (n-C16:1) (3OAR161), EC 1.1.1.100
   H+ + 3-oxo-cis-palm-9-eoyl-[acyl-carrier protein] + Nicotinamide adenine dinucleotide phosphate - reduced => (R)-3-hydroxy-cis-palm-9-eoyl-[acyl-carrier protein] + Nicotinamide adenine dinucleotide phosphate  (cytoplasm)
   Genes: G_OFS50194__46__1 [OFS50194.1] or G_OFS33362__46__1 [OFS33362.1]

41. 3-hydroxyacyl-[acyl-carrier-protein] dehydratase (n-C16:1) (3HAD161), EC 4.2.1.61
   (R)-3-hydroxy-cis-palm-9-eoyl-[acyl-carrier protein] => Trans-3-cis-9-palmitoleoyl-[acyl-carrier protein] + H2O  (cytoplasm)
   Genes: G_OFS55214__46__1 [OFS55214.1]

42. Enoyl-[acyl-carrier-protein] reductase (NADH) (n-C16:1) (EAR161x), EC 1.3.1.9
   H+ + Trans-3-cis-9-palmitoleoyl-[acyl-carrier protein] + Nicotinamide adenine dinucleotide - reduced => Nicotinamide adenine dinucleotide + Cis-hexadec-9-enoyl-[acyl-carrier protein] (n-C16:1)  (cytoplasm)
   Genes: G_OFS45951__46__1 [OFS45951.1] or G_OFS67259__46__1 [OFS67259.1] or G_OFS39518__46__1 [OFS39518.1]

43. 3-oxoacyl-[acyl-carrier-protein] synthase (n-C18:1) (3OAS181), EC 2.3.1.179
   H+ + Cis-hexadec-9-enoyl-[acyl-carrier protein] (n-C16:1) + Malonyl-[acyl-carrier protein] => 3-oxo-cis-vacc-11-enoyl-[acyl-carrier protein] + CO2 + Acyl carrier protein  (cytoplasm)
   Genes: G_OFS50196__46__1 [OFS50196.1]

44. 3-oxoacyl-[acyl-carrier-protein] reductase (n-C18:1) (3OAR181), EC 1.1.1.100
   H+ + 3-oxo-cis-vacc-11-enoyl-[acyl-carrier protein] + Nicotinamide adenine dinucleotide phosphate - reduced => Nicotinamide adenine dinucleotide phosphate + (R)-3-hydroxy-cis-vacc-11-enoyl-[acyl-carrier protein]  (cytoplasm)
   Genes: G_OFS50194__46__1 [OFS50194.1] or G_OFS33362__46__1 [OFS33362.1]

45. 3-hydroxyacyl-[acyl-carrier-protein] dehydratase (n-C18:1) (3HAD181), EC 4.2.1.61
   (R)-3-hydroxy-cis-vacc-11-enoyl-[acyl-carrier protein] => Trans-3-cis-11-vacceoyl-[acyl-carrier protein] + H2O  (cytoplasm)
   Genes: G_OFS55214__46__1 [OFS55214.1]

46. Enoyl-[acyl-carrier-protein] reductase (NADH) (n-C18:1) (EAR181x), EC 1.3.1.9
   H+ + Trans-3-cis-11-vacceoyl-[acyl-carrier protein] + Nicotinamide adenine dinucleotide - reduced => Nicotinamide adenine dinucleotide + Cis-octadec-11-enoyl-[acyl-carrier protein] (n-C18:1)  (cytoplasm)
   Genes: G_OFS45951__46__1 [OFS45951.1] or G_OFS67259__46__1 [OFS67259.1] or G_OFS39518__46__1 [OFS39518.1]

47. Enoyl-[acyl-carrier-protein] reductase (NADPH) (n-C18:1) (EAR181y), EC 1.3.1.10
   H+ + Trans-3-cis-11-vacceoyl-[acyl-carrier protein] + Nicotinamide adenine dinucleotide phosphate - reduced => Nicotinamide adenine dinucleotide phosphate + Cis-octadec-11-enoyl-[acyl-carrier protein] (n-C18:1)  (cytoplasm)
   Genes: G_OFS39518__46__1 [OFS39518.1]

48. Acyl-[acyl-carrier-protein] synthetase  (n-C16:1) (AACPS4)
   Hexadecenoate (n-C16:1) + ATP + Acyl carrier protein => Cis-hexadec-9-enoyl-[acyl-carrier protein] (n-C16:1) + Diphosphate + AMP  (cytoplasm)
   Genes: G_OFS50195__46__1 [OFS50195.1]

49. Acyl-[acyl-carrier-protein] synthetase  (n-C18:1) (AACPS5)
   Octadecenoate (n-C18:1) + ATP + Acyl carrier protein => Diphosphate + Cis-octadec-11-enoyl-[acyl-carrier protein] (n-C18:1) + AMP  (cytoplasm)
   Genes: G_OFS50195__46__1 [OFS50195.1]

50. Acyl-[acyl-carrier-protein] synthetase  (n-C10:0) (AACPS8), EC 6.2.1.20
   Decanoate (n-C10:0) + ATP + Acyl carrier protein => Diphosphate + Decanoyl-ACP (n-C10:0ACP) + AMP  (cytoplasm)
   Genes: G_OFS48185__46__1 [OFS48185.1]

51. 3-oxoacyl-[acyl-carrier-protein] synthase (n-C12:0) (3OAS120), EC 2.3.1.86
   H+ + Decanoyl-ACP (n-C10:0ACP) + Malonyl-[acyl-carrier protein] => 3-Oxododecanoyl-[acyl-carrier protein] + CO2 + Acyl carrier protein  (cytoplasm)
   Genes: G_OFS50196__46__1 [OFS50196.1]

52. 3-oxoacyl-[acyl-carrier-protein] reductase (n-C12:0) (3OAR120), EC 2.3.1.86, 2.3.1.-, 2.3.1.85, 1.1.1.100
   H+ + Nicotinamide adenine dinucleotide phosphate - reduced + 3-Oxododecanoyl-[acyl-carrier protein] <=> Nicotinamide adenine dinucleotide phosphate + (R)-3-Hydroxydodecanoyl-[acyl-carrier protein]  (cytoplasm)
   Genes: G_OFS50194__46__1 [OFS50194.1]

53. 3-hydroxyacyl-[acyl-carrier-protein] dehydratase (n-C12:0) (3HAD120), EC 2.3.1.85, 4.2.1.58, 4.2.1.60, 2.3.1.86, 4.2.1.61, 4.2.1.59, 2.3.1.-
   (R)-3-Hydroxydodecanoyl-[acyl-carrier protein] => H2O + Trans-Dodec-2-enoyl-[acyl-carrier protein]  (cytoplasm)
   Genes: G_OFS55214__46__1 [OFS55214.1]

54. Enoyl-[acyl-carrier-protein] reductase (NADPH) (n-C12:0) (EAR120y), EC 2.3.1.86
   H+ + Trans-Dodec-2-enoyl-[acyl-carrier protein] + Nicotinamide adenine dinucleotide phosphate - reduced => Nicotinamide adenine dinucleotide phosphate + Dodecanoyl-ACP (n-C12:0ACP)  (cytoplasm)
   Genes: G_OFS39518__46__1 [OFS39518.1]

55. 3-oxoacyl-[acyl-carrier-protein] synthase (n-C14:0) (3OAS140), EC 2.3.1.86
   H+ + Dodecanoyl-ACP (n-C12:0ACP) + Malonyl-[acyl-carrier protein] => 3-Oxotetradecanoyl-[acyl-carrier protein] + CO2 + Acyl carrier protein  (cytoplasm)
   Genes: G_OFS50196__46__1 [OFS50196.1]

56. 3-oxoacyl-[acyl-carrier-protein] reductase (n-C14:0) (3OAR140), EC 2.3.1.86, 2.3.1.-, 2.3.1.85, 1.1.1.100
   H+ + Nicotinamide adenine dinucleotide phosphate - reduced + 3-Oxotetradecanoyl-[acyl-carrier protein] <=> Nicotinamide adenine dinucleotide phosphate + (R)-3-Hydroxytetradecanoyl-[acyl-carrier protein]  (cytoplasm)
   Genes: G_OFS50194__46__1 [OFS50194.1]

57. 3-hydroxyacyl-[acyl-carrier-protein] dehydratase (n-C14:0) (3HAD140), EC 2.3.1.85, 2.3.1.86, 4.2.1.61, 4.2.1.59, 2.3.1.-
   (R)-3-Hydroxytetradecanoyl-[acyl-carrier protein] => H2O + Trans-Tetradec-2-enoyl-[acyl-carrier protein]  (cytoplasm)
   Genes: G_OFS33363__46__1 [OFS33363.1] or G_OFS55214__46__1 [OFS55214.1]

58. Enoyl-[acyl-carrier-protein] reductase (NADH) (n-C14:0) (EAR140x), EC 2.3.1.-
   H+ + Trans-Tetradec-2-enoyl-[acyl-carrier protein] + Nicotinamide adenine dinucleotide - reduced => Nicotinamide adenine dinucleotide + Myristoyl-ACP (n-C14:0ACP)  (cytoplasm)
   Genes: G_OFS39518__46__1 [OFS39518.1]

59. Enoyl-[acyl-carrier-protein] reductase (NADPH) (n-C14:0) (EAR140y), EC 2.3.1.86
   H+ + Trans-Tetradec-2-enoyl-[acyl-carrier protein] + Nicotinamide adenine dinucleotide phosphate - reduced => Nicotinamide adenine dinucleotide phosphate + Myristoyl-ACP (n-C14:0ACP)  (cytoplasm)
   Genes: G_OFS39518__46__1 [OFS39518.1]

60. Acyl-[acyl-carrier-protein] synthetase  (n-C8:0) (AACPS9), EC 6.2.1.
   Octanoate (n-C8:0) + ATP + Acyl carrier protein => Diphosphate + Octanoyl-ACP (n-C8:0ACP) + AMP  (cytoplasm)
   Genes: G_OFS50195__46__1 [OFS50195.1] and G_OFS67160__46__1 [OFS67160.1]

61. 3-oxoacyl-[acyl-carrier-protein] synthase (n-C10:0) (3OAS100), EC 2.3.1.86
   H+ + Octanoyl-ACP (n-C8:0ACP) + Malonyl-[acyl-carrier protein] => 3-Oxodecanoyl-[acyl-carrier protein] + CO2 + Acyl carrier protein  (cytoplasm)
   Genes: G_OFS50196__46__1 [OFS50196.1]

62. 3-oxoacyl-[acyl-carrier-protein] reductase (n-C10:0) (3OAR100), EC 2.3.1.86, 2.3.1.-, 2.3.1.85, 1.1.1.100
   H+ + 3-Oxodecanoyl-[acyl-carrier protein] + Nicotinamide adenine dinucleotide phosphate - reduced <=> Nicotinamide adenine dinucleotide phosphate + (R)-3-Hydroxydecanoyl-[acyl-carrier protein]  (cytoplasm)
   Genes: G_OFS50194__46__1 [OFS50194.1] or G_OFS33362__46__1 [OFS33362.1]

63. 3-hydroxyacyl-[acyl-carrier-protein] dehydratase (n-C10:0) (3HAD100), EC 2.3.1.85, 4.2.1.58, 4.2.1.60, 2.3.1.86, 4.2.1.61, 4.2.1.59, 2.3.1.-
   (R)-3-Hydroxydecanoyl-[acyl-carrier protein] => Trans-Dec-2-enoyl-[acyl-carrier protein] + H2O  (cytoplasm)
   Genes: G_OFS33363__46__1 [OFS33363.1] or G_OFS55214__46__1 [OFS55214.1]

64. Enoyl-[acyl-carrier-protein] reductase (NADPH) (n-C10:0) (EAR100y), EC 2.3.1.86
   H+ + Trans-Dec-2-enoyl-[acyl-carrier protein] + Nicotinamide adenine dinucleotide phosphate - reduced => Nicotinamide adenine dinucleotide phosphate + Decanoyl-ACP (n-C10:0ACP)  (cytoplasm)
   Genes: G_OFS39518__46__1 [OFS39518.1]

65. Enoyl-[acyl-carrier-protein] reductase (NADH) (n-C10:0) (EAR100x), EC 2.3.1.-
   H+ + Trans-Dec-2-enoyl-[acyl-carrier protein] + Nicotinamide adenine dinucleotide - reduced => Nicotinamide adenine dinucleotide + Decanoyl-ACP (n-C10:0ACP)  (cytoplasm)
   Genes: G_OFS39518__46__1 [OFS39518.1]

66. Acyl-[acyl-carrier-protein] synthetase  (n-C18:0) (AACPS6), EC 6.2.1.20
   Octadecanoate (n-C18:0) + ATP + Acyl carrier protein => Diphosphate + Octadecanoyl-ACP (n-C18:0ACP) + AMP  (cytoplasm)
   Genes: G_OFS50195__46__1 [OFS50195.1]

67. Acyl-[acyl-carrier-protein] synthetase  (n-C12:0) (AACPS7), EC 6.2.1.
   ATP + Dodecanoate (n-C12:0) + Acyl carrier protein => Diphosphate + Dodecanoyl-ACP (n-C12:0ACP) + AMP  (cytoplasm)
   Genes: G_OFS50195__46__1 [OFS50195.1]

68. Enoyl-[acyl-carrier-protein] reductase (NADH) (n-C12:0) (EAR120x), EC 2.3.1.-
   H+ + Trans-Dodec-2-enoyl-[acyl-carrier protein] + Nicotinamide adenine dinucleotide - reduced => Nicotinamide adenine dinucleotide + Dodecanoyl-ACP (n-C12:0ACP)  (cytoplasm)
   Genes: G_OFS39518__46__1 [OFS39518.1]

69. Enoyl-[acyl-carrier-protein] reductase (NADPH) (n-C16:1) (EAR161y), EC 1.3.1.10
   H+ + Trans-3-cis-9-palmitoleoyl-[acyl-carrier protein] + Nicotinamide adenine dinucleotide phosphate - reduced => Cis-hexadec-9-enoyl-[acyl-carrier protein] (n-C16:1) + Nicotinamide adenine dinucleotide phosphate  (cytoplasm)
   Genes: G_OFS39518__46__1 [OFS39518.1]

70. Fatty-acid-CoA ligase (octadecanoate transport via vectoral Co-A coupling) (FACOAL180t2pp)
   H+ [periplasm] + ATP [cytoplasm] + Octadecanoate (n-C18:0) [periplasm] + Coenzyme A [cytoplasm] => H+ [cytoplasm] + Diphosphate [cytoplasm] + Stearoyl-CoA (n-C18:0CoA) [cytoplasm] + AMP [cytoplasm]
   Genes: G_OFS32804__46__1 [OFS32804.1] or G_OFS62777__46__1 [OFS62777.1] or G_OFS61512__46__1 [OFS61512.1] or G_OFS34847__46__1 [OFS34847.1] or G_OFS27838__46__1 [OFS27838.1] or G_OFS39686__46__1 [OFS39686.1] or G_OFS50917__46__1 [OFS50917.1] or G_OFS60546__46__1 [OFS60546.1] or G_OFS47093__46__1 [OFS47093.1] or G_OFS51214__46__1 [OFS51214.1] or G_OFS30576__46__1 [OFS30576.1] or G_OFS43149__46__1 [OFS43149.1] or G_OFS43149__46__1 [OFS43149.1] or G_OFS68978__46__1 [OFS68978.1] or G_OFS55497__46__1 [OFS55497.1] or G_OFS46031__46__1 [OFS46031.1]

71. Fatty-acid-CoA thioesterase (octadecanoate) (FACOAE180), EC 3.1.2.2
   H2O + Stearoyl-CoA (n-C18:0CoA) => H+ + Octadecanoate (n-C18:0) + Coenzyme A  (cytoplasm)
   Genes: G_OFS41594__46__1 [OFS41594.1]

72. Undecaprenyl-diphosphatase (UDCPDP)
   Undecaprenyl diphosphate + H2O => H+ + Phosphate + Undecaprenyl phosphate  (cytoplasm)
   Genes: G_OFS43411__46__1 [OFS43411.1] or G_OFS36097__46__1 [OFS36097.1]

73. Undecaprenyl-diphosphatase (periplasm) (UDCPDPpp)
   Undecaprenyl diphosphate + H2O => H+ + Undecaprenyl phosphate + Phosphate  (periplasm)
   Genes: G_OFS43411__46__1 [OFS43411.1] or G_OFS36097__46__1 [OFS36097.1]

74. D-alanine-D-alanine ligase (reversible) (ALAALAr), EC 6.3.2.4
   ATP + 2 D-Alanine <=> H+ + ADP + Phosphate + D-Alanyl-D-alanine  (cytoplasm)
   Genes: G_OFS51083__46__1 [OFS51083.1]

75. 3-oxoacyl-[acyl-carrier-protein] synthase (n-C12:1) (3OAS121), EC 2.3.1.41
   H+ + Malonyl-[acyl-carrier protein] + Cis-dec-3-enoyl-[acyl-carrier protein] (n-C10:1) => 3-oxo-cis-dodec-5-enoyl-[acyl-carrier protein] + CO2 + Acyl carrier protein  (cytoplasm)
   Genes: G_OFS33361__46__1 [OFS33361.1] or G_OFS33364__46__1 [OFS33364.1]

76. 3-oxoacyl-[acyl-carrier-protein] reductase (n-C12:1) (3OAR121), EC 1.1.1.100
   3-oxo-cis-dodec-5-enoyl-[acyl-carrier protein] + H+ + Nicotinamide adenine dinucleotide phosphate - reduced => Nicotinamide adenine dinucleotide phosphate + (R)-3-hydroxy-cis-dodec-5-enoyl-[acyl-carrier protein]  (cytoplasm)
   Genes: G_OFS50194__46__1 [OFS50194.1] or G_OFS33362__46__1 [OFS33362.1]

77. 3-hydroxyacyl-[acyl-carrier-protein] dehydratase (n-C12:1) (3HAD121), EC 4.2.1.61
   (R)-3-hydroxy-cis-dodec-5-enoyl-[acyl-carrier protein] => Trans-3-cis-5-dodecenoyl-[acyl-carrier protein] + H2O  (cytoplasm)
   Genes: G_OFS55214__46__1 [OFS55214.1]

78. Enoyl-[acyl-carrier-protein] reductase (NADPH) (n-C12:1) (EAR121y), EC 1.3.1.10
   H+ + Trans-3-cis-5-dodecenoyl-[acyl-carrier protein] + Nicotinamide adenine dinucleotide phosphate - reduced => Nicotinamide adenine dinucleotide phosphate + Cis-dodec-5-enoyl-[acyl-carrier protein] (n-C12:1)  (cytoplasm)
   Genes: G_OFS39518__46__1 [OFS39518.1]

79. 3-oxoacyl-[acyl-carrier-protein] synthase (n-C14:1) (3OAS141), EC 2.3.1.41
   H+ + Cis-dodec-5-enoyl-[acyl-carrier protein] (n-C12:1) + Malonyl-[acyl-carrier protein] => CO2 + 3-oxo-cis-myristol-7-eoyl-[acyl-carrier protein] + Acyl carrier protein  (cytoplasm)
   Genes: G_OFS33361__46__1 [OFS33361.1] or G_OFS33364__46__1 [OFS33364.1]

80. 3-oxoacyl-[acyl-carrier-protein] reductase (n-C14:1) (3OAR141), EC 1.1.1.100
   H+ + Nicotinamide adenine dinucleotide phosphate - reduced + 3-oxo-cis-myristol-7-eoyl-[acyl-carrier protein] => Nicotinamide adenine dinucleotide phosphate + (R)-3-hydroxy-cis-myristol-7-eoyl-[acyl-carrier protein]  (cytoplasm)
   Genes: G_OFS50194__46__1 [OFS50194.1] or G_OFS33362__46__1 [OFS33362.1]

81. 3-hydroxyacyl-[acyl-carrier-protein] dehydratase (n-C14:1) (3HAD141), EC 4.2.1.61
   (R)-3-hydroxy-cis-myristol-7-eoyl-[acyl-carrier protein] => Trans-3-cis-7-myristoleoyl-[acyl-carrier protein] + H2O  (cytoplasm)
   Genes: G_OFS55214__46__1 [OFS55214.1]

82. Enoyl-[acyl-carrier-protein] reductase (NADPH) (n-C14:1) (EAR141y), EC 1.3.1.10
   H+ + Trans-3-cis-7-myristoleoyl-[acyl-carrier protein] + Nicotinamide adenine dinucleotide phosphate - reduced => Cis-tetradec-7-enoyl-[acyl-carrier protein] (n-C14:1) + Nicotinamide adenine dinucleotide phosphate  (cytoplasm)
   Genes: G_OFS39518__46__1 [OFS39518.1]

83. Enoyl-[acyl-carrier-protein] reductase (NADH) (n-C14:1) (EAR141x), EC 1.3.1.9
   H+ + Trans-3-cis-7-myristoleoyl-[acyl-carrier protein] + Nicotinamide adenine dinucleotide - reduced => Nicotinamide adenine dinucleotide + Cis-tetradec-7-enoyl-[acyl-carrier protein] (n-C14:1)  (cytoplasm)
   Genes: G_OFS45951__46__1 [OFS45951.1] or G_OFS67259__46__1 [OFS67259.1] or G_OFS39518__46__1 [OFS39518.1]

84. Enoyl-[acyl-carrier-protein] reductase (NADH) (n-C12:1) (EAR121x), EC 1.3.1.9
   H+ + Trans-3-cis-5-dodecenoyl-[acyl-carrier protein] + Nicotinamide adenine dinucleotide - reduced => Nicotinamide adenine dinucleotide + Cis-dodec-5-enoyl-[acyl-carrier protein] (n-C12:1)  (cytoplasm)
   Genes: G_OFS45951__46__1 [OFS45951.1] or G_OFS67259__46__1 [OFS67259.1] or G_OFS39518__46__1 [OFS39518.1]

85. 3-oxoacyl-[acyl-carrier-protein] reductase (n-C4:0) (3OAR40), EC 1.1.1.100
   H+ + Acetoacetyl-ACP + Nicotinamide adenine dinucleotide phosphate - reduced <=> Nicotinamide adenine dinucleotide phosphate + (3R)-3-Hydroxyacyl-[acyl-carrier protein]  (cytoplasm)
   Genes: G_OFS50194__46__1 [OFS50194.1] or G_OFS33362__46__1 [OFS33362.1]

86. 3-hydroxyacyl-[acyl-carrier-protein] dehydratase (n-C4:0) (3HAD40), EC 4.2.1.58
   (3R)-3-Hydroxyacyl-[acyl-carrier protein] => H2O + But-2-enoyl-[acyl-carrier protein]  (cytoplasm)
   Genes: G_OFS55214__46__1 [OFS55214.1]

87. Enoyl-[acyl-carrier-protein] reductase (NADPH) (n-C4:0) (EAR40y), EC 2.3.1.86
   H+ + Nicotinamide adenine dinucleotide phosphate - reduced + But-2-enoyl-[acyl-carrier protein] => Butyryl-ACP (n-C4:0ACP) + Nicotinamide adenine dinucleotide phosphate  (cytoplasm)
   Genes: G_OFS39518__46__1 [OFS39518.1]

88. 3-oxoacyl-[acyl-carrier-protein] synthase (n-C6:0) (3OAS60), EC 2.3.1.86
   H+ + Butyryl-ACP (n-C4:0ACP) + Malonyl-[acyl-carrier protein] => 3-Oxohexanoyl-[acyl-carrier protein] + CO2 + Acyl carrier protein  (cytoplasm)
   Genes: G_OFS50196__46__1 [OFS50196.1]

89. 3-oxoacyl-[acyl-carrier-protein] reductase (n-C6:0) (3OAR60), EC 2.3.1.86, 2.3.1.-, 2.3.1.85, 1.1.1.100
   3-Oxohexanoyl-[acyl-carrier protein] + H+ + Nicotinamide adenine dinucleotide phosphate - reduced <=> Nicotinamide adenine dinucleotide phosphate + (R)-3-Hydroxyhexanoyl-[acyl-carrier protein]  (cytoplasm)
   Genes: G_OFS50194__46__1 [OFS50194.1] or G_OFS33362__46__1 [OFS33362.1]

90. 3-hydroxyacyl-[acyl-carrier-protein] dehydratase (n-C6:0) (3HAD60), EC 2.3.1.85, 4.2.1.58, 2.3.1.86, 4.2.1.59, 2.3.1.-
   (R)-3-Hydroxyhexanoyl-[acyl-carrier protein] => Trans-Hex-2-enoyl-[acyl-carrier protein] + H2O  (cytoplasm)
   Genes: G_OFS33363__46__1 [OFS33363.1] or G_OFS55214__46__1 [OFS55214.1]

91. Enoyl-[acyl-carrier-protein] reductase (NADPH) (n-C6:0) (EAR60y), EC 2.3.1.86
   H+ + Trans-Hex-2-enoyl-[acyl-carrier protein] + Nicotinamide adenine dinucleotide phosphate - reduced => Hexanoyl-ACP (n-C6:0ACP) + Nicotinamide adenine dinucleotide phosphate  (cytoplasm)
   Genes: G_OFS39518__46__1 [OFS39518.1]

92. 3-oxoacyl-[acyl-carrier-protein] synthase (n-C8:0) (3OAS80), EC 2.3.1.86
   H+ + Hexanoyl-ACP (n-C6:0ACP) + Malonyl-[acyl-carrier protein] => CO2 + 3-Oxooctanoyl-[acyl-carrier protein] + Acyl carrier protein  (cytoplasm)
   Genes: G_OFS50196__46__1 [OFS50196.1]

93. 3-oxoacyl-[acyl-carrier-protein] reductase (n-C8:0) (3OAR80), EC 2.3.1.86, 2.3.1.-, 2.3.1.85, 1.1.1.100
   H+ + Nicotinamide adenine dinucleotide phosphate - reduced + 3-Oxooctanoyl-[acyl-carrier protein] <=> (R)-3-Hydroxyoctanoyl-[acyl-carrier protein] + Nicotinamide adenine dinucleotide phosphate  (cytoplasm)
   Genes: G_OFS50194__46__1 [OFS50194.1] or G_OFS33362__46__1 [OFS33362.1]

94. 3-hydroxyacyl-[acyl-carrier-protein] dehydratase (n-C8:0) (3HAD80), EC 2.3.1.85, 4.2.1.58, 2.3.1.86, 4.2.1.61, 4.2.1.59, 2.3.1.-
   (R)-3-Hydroxyoctanoyl-[acyl-carrier protein] => Trans-Oct-2-enoyl-[acyl-carrier protein] + H2O  (cytoplasm)
   Genes: G_OFS55214__46__1 [OFS55214.1]

95. Enoyl-[acyl-carrier-protein] reductase (NADPH) (n-C8:0) (EAR80y), EC 2.3.1.86
   H+ + Trans-Oct-2-enoyl-[acyl-carrier protein] + Nicotinamide adenine dinucleotide phosphate - reduced => Nicotinamide adenine dinucleotide phosphate + Octanoyl-ACP (n-C8:0ACP)  (cytoplasm)
   Genes: G_OFS39518__46__1 [OFS39518.1]

96. Enoyl-[acyl-carrier-protein] reductase (NADH) (n-C8:0) (EAR80x), EC 2.3.1.-
   H+ + Trans-Oct-2-enoyl-[acyl-carrier protein] + Nicotinamide adenine dinucleotide - reduced => Nicotinamide adenine dinucleotide + Octanoyl-ACP (n-C8:0ACP)  (cytoplasm)
   Genes: G_OFS39518__46__1 [OFS39518.1]

97. Enoyl-[acyl-carrier-protein] reductase (NADH) (n-C6:0) (EAR60x), EC 2.3.1.-
   H+ + Trans-Hex-2-enoyl-[acyl-carrier protein] + Nicotinamide adenine dinucleotide - reduced => Hexanoyl-ACP (n-C6:0ACP) + Nicotinamide adenine dinucleotide  (cytoplasm)
   Genes: G_OFS39518__46__1 [OFS39518.1]

98. Enoyl-[acyl-carrier-protein] reductase (NADH) (n-C4:0) (EAR40x), EC 2.3.1.-
   H+ + But-2-enoyl-[acyl-carrier protein] + Nicotinamide adenine dinucleotide - reduced => Nicotinamide adenine dinucleotide + Butyryl-ACP (n-C4:0ACP)  (cytoplasm)
   Genes: G_OFS39518__46__1 [OFS39518.1]

99. ?-D-xyloside xylohydrolase (XYHDL)
   Isoprimeverose + H2O => D-Glucose + D-Xylose  (cytoplasm)
   Genes: G_OFS56226__46__1 [OFS56226.1]

100. Glutamine-fructose-6-phosphate transaminase (GF6PTA), EC 2.6.1.16
   L-Glutamine + D-Fructose 6-phosphate => L-Glutamate + D-Glucosamine 6-phosphate  (cytoplasm)
   Genes: G_OFS50487__46__1 [OFS50487.1]

101. Glutamate racemase (GLUR), EC 5.1.1.3
   D-Glutamate <=> L-Glutamate  (cytoplasm)
   Genes: G_OFS47457__46__1 [OFS47457.1]

102. Fatty-acid-CoA ligase (octanoate transport via vectoral Co-A coupling) (FACOAL80t2pp)
   H+ [periplasm] + ATP [cytoplasm] + Octanoate (n-C8:0) [periplasm] + Coenzyme A [cytoplasm] => H+ [cytoplasm] + Octanoyl-CoA (n-C8:0CoA) [cytoplasm] + Diphosphate [cytoplasm] + AMP [cytoplasm]
   Genes: G_OFS68978__46__1 [OFS68978.1] or G_OFS30576__46__1 [OFS30576.1]

103. Fatty-acid-CoA ligase (hexanoate transport via vectoral Co-A coupling) (FACOAL60t2pp)
   H+ [periplasm] + ATP [cytoplasm] + Hexanoate (n-C6:0) [periplasm] + Coenzyme A [cytoplasm] => H+ [cytoplasm] + Diphosphate [cytoplasm] + Hexanoyl-CoA (n-C6:0CoA) [cytoplasm] + AMP [cytoplasm]
   Genes: G_OFS68978__46__1 [OFS68978.1] or G_OFS30576__46__1 [OFS30576.1]

104. Fatty-acid-CoA ligase (decanoate transport via vectoral Co-A coupling) (FACOAL100t2pp)
   H+ [periplasm] + ATP [cytoplasm] + Coenzyme A [cytoplasm] + Decanoate (n-C10:0) [periplasm] => H+ [cytoplasm] + Diphosphate [cytoplasm] + Decanoyl-CoA (n-C10:0CoA) [cytoplasm] + AMP [cytoplasm]
   Genes: G_OFS68978__46__1 [OFS68978.1] or G_OFS30576__46__1 [OFS30576.1]

105. Fatty-acid-CoA thioesterase (decanoate) (FACOAE100), EC 3.1.2.2
   H2O + Decanoyl-CoA (n-C10:0CoA) => Decanoate (n-C10:0) + H+ + Coenzyme A  (cytoplasm)
   Genes: G_OFS67166__46__1 [OFS67166.1]

106. Fatty-acid-CoA ligase (dodecanoate transport via vectoral Co-A coupling) (FACOAL120t2pp)
   H+ [periplasm] + ATP [cytoplasm] + Dodecanoate (n-C12:0) [periplasm] + Coenzyme A [cytoplasm] => H+ [cytoplasm] + Dodecanoyl-CoA (n-C12:0CoA) [cytoplasm] + Diphosphate [cytoplasm] + AMP [cytoplasm]
   Genes: G_OFS68978__46__1 [OFS68978.1] or G_OFS30576__46__1 [OFS30576.1]

107. Fatty-acid-CoA thioesterase (dodecanoate) (FACOAE120), EC 3.1.2.2
   Dodecanoyl-CoA (n-C12:0CoA) + H2O => H+ + Dodecanoate (n-C12:0) + Coenzyme A  (cytoplasm)

108. Fatty-acid-CoA ligase (octadecenoate transport via vectoral Co-A coupling) (FACOAL181t2pp)
   Octadecenoate (n-C18:1) [periplasm] + H+ [periplasm] + ATP [cytoplasm] + Coenzyme A [cytoplasm] => H+ [cytoplasm] + Octadecenoyl-CoA (n-C18:1CoA) [cytoplasm] + Diphosphate [cytoplasm] + AMP [cytoplasm]
   Genes: G_OFS68978__46__1 [OFS68978.1] or G_OFS30576__46__1 [OFS30576.1]

109. Fatty-acid-CoA ligase (tetradecenoate transport via vectoral Co-A coupling) (FACOAL141t2pp)
   H+ [periplasm] + ATP [cytoplasm] + Tetradecenoate (n-C14:1) [periplasm] + Coenzyme A [cytoplasm] => H+ [cytoplasm] + Tetradecenoyl-CoA (n-C14:1CoA) [cytoplasm] + Diphosphate [cytoplasm] + AMP [cytoplasm]
   Genes: G_OFS68978__46__1 [OFS68978.1] or G_OFS30576__46__1 [OFS30576.1]

110. Fatty-acid-CoA ligase (hexadecenoate transport via vectoral Co-A coupling) (FACOAL161t2pp)
   H+ [periplasm] + ATP [cytoplasm] + Coenzyme A [cytoplasm] + Hexadecenoate (n-C16:1) [periplasm] => H+ [cytoplasm] + Hexadecenoyl-CoA (n-C16:1CoA) [cytoplasm] + Diphosphate [cytoplasm] + AMP [cytoplasm]
   Genes: G_OFS68978__46__1 [OFS68978.1] or G_OFS30576__46__1 [OFS30576.1]

111. Fatty-acid-CoA thioesterase (hexadecenoate) (FACOAE161)
   Hexadecenoyl-CoA (n-C16:1CoA) + H2O => H+ + Hexadecenoate (n-C16:1) + Coenzyme A  (cytoplasm)
   Genes: G_OFS26764__46__1 [OFS26764.1]

112. Glucose-1-phosphate thymidylyltransferase (G1PTT), EC 2.7.7.24
   H+ + DTTP + D-Glucose 1-phosphate => Diphosphate + DTDPglucose  (cytoplasm)
   Genes: G_OFS43122__46__1 [OFS43122.1]

113. DTDP-4-dehydrorhamnose reductase (TDPDRR), EC 1.1.1.133
   H+ + Nicotinamide adenine dinucleotide phosphate - reduced + DTDP-4-dehydro-6-deoxy-L-mannose => Nicotinamide adenine dinucleotide phosphate + DTDP-L-rhamnose  (cytoplasm)
   Genes: G_OFS53042__46__1 [OFS53042.1]